Organism: Bos taurus
Category: Metabolic

Steps
1. Ethanolamine + Adenosine triphosphate => Adenosine diphosphate + Hydrogen Ion + O-Phosphoethanolamine; catalysed by Choline kinase alpha (CHKA); EC 2.7.1.82
2. Cytidine triphosphate + O-Phosphoethanolamine => CDP-Ethanolamine + Pyrophosphate; catalysed by Ethanolamine-phosphate cytidylyltransferase (PCYT2); EC 2.7.7.14
3. CDP-Ethanolamine + DG(18:1(11Z)/20:5(5Z,8Z,11Z,14Z,17Z)/0:0) => Cytidine monophosphate + PE(18:1(11Z)/20:5(5Z,8Z,11Z,14Z,17Z)); catalysed by Ethanolaminephosphotransferase 1 (SELENOI)
4. Transport: PE(18:1(11Z)/20:5(5Z,8Z,11Z,14Z,17Z)) [Endoplasmic Reticulum Membrane] => PE(18:1(11Z)/20:5(5Z,8Z,11Z,14Z,17Z)) [Mitochondrial Inner Membrane]
5. PC(18:1(11Z)/20:5(5Z,8Z,11Z,14Z,17Z)) + L-Serine => Choline + PS(18:1(11Z)/20:5(5Z,8Z,11Z,14Z,17Z)); catalysed by Phosphatidylserine synthase 1 (PTDSS1); EC 2.7.8.-
6. Transport: PS(18:1(11Z)/20:5(5Z,8Z,11Z,14Z,17Z)) [Endoplasmic Reticulum Membrane] => PS(18:1(11Z)/20:5(5Z,8Z,11Z,14Z,17Z)) [Mitochondrial Inner Membrane]
7. PS(18:1(11Z)/20:5(5Z,8Z,11Z,14Z,17Z)) => Carbon dioxide + PE(18:1(11Z)/20:5(5Z,8Z,11Z,14Z,17Z)); catalysed by Phosphatidylserine decarboxylase proenzyme, mitochondrial (PISD)

Linked pathways
Phosphatidylcholine Biosynthesis via PC(18:1(11Z)/20:5(5Z,8Z,11Z,14Z,17Z))

Proteins
Phosphatidylserine decarboxylase proenzyme, mitochondrial (PISD, Q58DH2); Ethanolamine-phosphate cytidylyltransferase (PCYT2, Q5EA75); Choline kinase alpha (CHKA, F1MI39); Phosphatidylserine synthase 1 (PTDSS1, Q2KHY9); Ethanolaminephosphotransferase 1 (SELENOI, Q17QM4)

Metabolites
Adenosine diphosphate; Adenosine triphosphate; CDP-Ethanolamine; Carbon dioxide; Choline; Cytidine monophosphate; Cytidine triphosphate; DG(18:1(11Z)/20:5(5Z,8Z,11Z,14Z,17Z)/0:0); Ethanolamine; Hydrogen Ion; L-Serine; O-Phosphoethanolamine; PC(18:1(11Z)/20:5(5Z,8Z,11Z,14Z,17Z)); PE(18:1(11Z)/20:5(5Z,8Z,11Z,14Z,17Z)); PS(18:1(11Z)/20:5(5Z,8Z,11Z,14Z,17Z)); Pyrophosphate

Summary
Phosphatidylethanolamines (PE) are a class of phospholipids that incorporate a phosphoric acid headgroup into a diacylglycerol backbone. They are the second most abundant phospholipid in eukaryotic cell membranes, and contrary to phosphatidylcholine, it is concentrated with phosphatidylserine in the cell membrane's inner leaflet. In the visualization, all enzymes that are dark green in colour are membrane-localized. The first pathway synthesizes phosphatidylethanolamine from ethanolamine via the Kennedy pathway. First, the cytosol-localized enzyme choline/ethanolamine kinase catalyzes the conversion of choline into phosphocholine. Second, choline-phosphate cytidylyltransferase, localized to the endoplasmic reticulum membrane, catalyzes the conversion of phosphocholine to CDP-choline. Last, choline/ethanolaminephosphotransferase catalyzes phosphatidylcholine biosynthesis from CDP-choline. It requires either magnesium or manganese ions as cofactors. Phosphatidylethanolamine is also synthesized from phosphatidylserine at the mitochondrial inner membrane by phosphatidylserine decarboxylase. Phosphatidylserine, itself, is synthesized using a base-exchange reaction with phosphatidylcholine. This reaction is catalyzed by phosphatidylserine synthase which is located in the endoplasmic reticulum membrane.

Pathway: Phosphatidylethanolamine Biosynthesis PE(18:1(11Z)/20:5(5Z,8Z,11Z,14Z,17Z)) (SMP0082405, PW083423)